Model Exported from COBRA Toolbox (hongzhonglu/yeast_GEM_multi_omics_analysis): Alanine, aspartate and glutamate metabolism
Organism: Saccharomyces cerevisiae S288C
14 reactions and 16 genes.

1. 1-pyrroline-5-carboxylate dehydrogenase (r_0012)
   1-pyrroline-5-carboxylate + 2 H2O + NAD => H+ + L-glutamate + NADH  (cytoplasm)
   Genes: PUT2
   Note: rxnDirection curated (PR #227)

2. alanine glyoxylate aminotransferase (r_0156)
   glyoxylate + L-alanine => L-glycine + pyruvate  (cytoplasm)
   Genes: AGX1

3. L-Alanine:2-oxoglutarate aminotransferase (r_4226)
   2-oxoglutarate + L-alanine <=> L-glutamate + pyruvate  (cytoplasm)
   Genes: ALT2
   Note: added after new annotation (PR #142)

4. aspartate transaminase (r_0216)
   2-oxoglutarate + L-aspartate <=> L-glutamate + oxaloacetate  (cytoplasm)
   Genes: AAT2

5. glutamate decarboxylase (r_0469)
   H+ + L-glutamate => carbon dioxide + gamma-aminobutyrate  (cytoplasm)
   Genes: GAD1

6. 4-aminobutyrate transaminase (r_0068)
   2-oxoglutarate + gamma-aminobutyrate => L-glutamate + succinic semialdehyde  (cytoplasm)
   Genes: UGA1

7. glutamate dehydrogenase (NAD) (r_0470)
   H2O + L-glutamate + NAD => 2-oxoglutarate + ammonium + H+ + NADH  (cytoplasm)
   Genes: GDH2

8. glutamate dehydrogenase (NADP) (r_0471)
   2-oxoglutarate + ammonium + H+ + NADPH => H2O + L-glutamate + NADP(+)  (cytoplasm)
   Genes: GDH3 or GDH1

9. glutamine synthetase (r_0476)
   ammonium + ATP + L-glutamate => ADP + H+ + L-glutamine + phosphate  (cytoplasm)
   Genes: GLN1

10. asparagine synthase (glutamine-hydrolysing) (r_0211)
   ATP + H2O + L-aspartate + L-glutamine => AMP + diphosphate + H+ + L-asparagine + L-glutamate  (cytoplasm)
   Genes: ASN2 or ASN1

11. glutamine-fructose-6-phosphate transaminase (r_0477)
   D-fructose 6-phosphate + L-glutamine => alpha-D-glucosamine 6-phosphate + L-glutamate  (cytoplasm)
   Genes: YMR084W or GFA1
   Note: alternative MetaNetX ID MNXR124393 (PR #220)

12. succinate-semialdehyde dehydrogenase (NADP) (r_1023)
   H2O + NADP(+) + succinic semialdehyde => 2 H+ + NADPH + succinate  (cytoplasm)
   Genes: UGA2

13. threo-3-hydroxy-L-aspartate ammonia-lyase (r_4206)
   Threo-3-hydroxy-L-aspartate <=> ammonium + oxaloacetate  (cytoplasm)
   Genes: SRY1
   Note: added after new annotation (PR #142)

14. aspartate transaminase (r_0218)
   2-oxoglutarate + L-aspartate <=> L-glutamate + oxaloacetate  (cytoplasm)
   Genes: AAT2